One subsystem of Lactobacillus plantarum strain RI-208 (Tjmoutinho/Lactobacillus), a genome-scale metabolic model of Lactiplantibacillus plantarum: 11 reactions and 7 genes.
The model file names no subsystems; reactions are grouped by the subsystem or pathway that their identifiers have in BiGG, VMH, KEGG or MetaCyc, so a group may be only a fragment of its pathway.

1. 5-methyltetrahydrofolate:NADP+ oxidoreductase, EC 1.5.1.20
   NADP + 5-Methyltetrahydrofolate <=> NADPH + H+ + 5-10-Methylenetetrahydrofolate  (cytosol)
   Genes: 1590_._364_._peg_._423

2. 5,10-methylenetetrahydrofolate:NADP+ oxidoreductase, EC 1.5.1.5
   NADP + 5-10-Methylenetetrahydrofolate <=> NADPH + 5-10-Methenyltetrahydrofolate  (cytosol)
   Genes: 1590_._364_._peg_._1498 and 1590_._364_._peg_._1498

3. 5,10-Methenyltetrahydrofolate 5-hydrolase(decyclizing), EC 3.5.4.9
   H2O + 5-10-Methenyltetrahydrofolate <=> H+ + 10-Formyltetrahydrofolate  (cytosol)
   Genes: 1590_._364_._peg_._1389 or (1590_._364_._peg_._1498 and 1590_._364_._peg_._1498)

4. Formate:tetrahydrofolate ligase (ADP-forming), EC 6.3.4.3
   ATP + Formate + Tetrahydrofolate <=> ADP + Phosphate + 10-Formyltetrahydrofolate  (cytosol)
   Genes: 1590_._364_._peg_._1389

5. rxn03005, EC 2.1.2.2
   2 H+ + Tetrahydrofolate + N-Formyl-GAR <=> H2O + 5-10-Methenyltetrahydrofolate + GAR  (cytosol)
   Genes: 1590_._364_._peg_._2891

6. S-Aminomethyldihydrolipoylprotein:(6S)-tetrahydrofolate aminomethyltransferase (ammonia-forming), EC 2.1.2.10
   H2O + 5-10-Methenyltetrahydrofolate <=> H+ + 5-Formyltetrahydrofolate  (cytosol)
   Genes: 1590_._364_._peg_._2891

7. 5-Formyltetrahydrofolate:L-glutamate N-formiminotransferase, EC 2.1.2.5
   L-Glutamate + 5-Formyltetrahydrofolate <=> H+ + Tetrahydrofolate + N-Formyl-L-glutamate  (cytosol)
   Genes: 1590_._364_._peg_._1514

8. 5,6,7,8-Tetrahydrofolate:NADP+ oxidoreductase, EC 1.5.1.3
   NADP + Tetrahydrofolate <=> NADPH + H+ + Dihydrofolate  (cytosol)
   Genes: 1590_._364_._peg_._847

9. Dihydrofolate:NADP+ oxidoreductase, EC 1.5.1.3
   NADP + Dihydrofolate <=> NADPH + H+ + Folate  (cytosol)
   Genes: 1590_._364_._peg_._847

10. 5-Formyltetrahydrofolate cyclo-ligase (ADP-forming), EC 6.3.3.2
   ATP + 5-Formyltetrahydrofolate => ADP + Phosphate + 5-10-Methenyltetrahydrofolate  (cytosol)
   Genes: 1590_._364_._peg_._1472

11. 5-methyltetrahydrofolate:NAD+ oxidoreductase, EC 1.5.1.20
   NAD + 5-Methyltetrahydrofolate <=> NADH + H+ + 5-10-Methylenetetrahydrofolate  (cytosol)
   Genes: 1590_._364_._peg_._423

Genes: 1590_._364_._peg_._423, 1590_._364_._peg_._1498, 1590_._364_._peg_._1514, 1590_._364_._peg_._1389, 1590_._364_._peg_._1472, 1590_._364_._peg_._2891, 1590_._364_._peg_._847

Subsystem: One carbon pool by folate